One subsystem of KBase model GCF_000500935.1, a genome-scale metabolic model of Spiroplasma apis B31: 6 reactions and 2 genes.
The model file names no subsystems; reactions are grouped by the subsystem or pathway that their identifiers have in BiGG, VMH, KEGG or MetaCyc, so a group may be only a fragment of its pathway.

1. Methylthioadenosine methylthioribohydrolase, EC 3.2.2.16, 3.2.2.9
   H2O + 5-Methylthioadenosine <-> Adenine + 5-Methylthio-D-ribose  (cytosol)
   Genes: SAPIS_RS02150

2. S-Adenosyl-L-homocysteine homocysteinylribohydrolase, EC 3.2.2.9
   H2O + S-Adenosyl-homocysteine <-> Adenine + S-Ribosylhomocysteine  (cytosol)
   Genes: SAPIS_RS02150

3. L-Cysteine hydrogen-sulfide-lyase (deaminating; pyruvate-forming), EC 4.1.99.1, 4.4.1.1, 4.4.1.28
   NH3 + Pyruvate + H+ + H2S -> H2O + L-Cysteine  (cytosol)

4. 5-Methyltetrahydrofolate:L-homocysteine S-methyltransferase, EC 2.1.1.13
   Homocysteine + 5-Methyltetrahydrofolate -> L-Methionine + Tetrahydrofolate  (cytosol)

5. ATP:L-methionine S-adenosyltransferase, EC 2.5.1.6
   H2O + ATP + L-Methionine -> Phosphate + PPi + S-Adenosyl-L-methionine + H+  (cytosol)
   Genes: SAPIS_RS00830

6. S-adenosyl-L-methionine methylthioadenosine-lyase (1-aminocyclopropane-1-carboxylate-forming), EC 4.4.1.14
   H+ + 5-Methylthioadenosine + 1-Aminocyclopropane-1-carboxylate -> S-Adenosyl-L-methionine  (cytosol)

Subsystem: Cysteine and methionine metabolism